A KEGG organism pathway
Organism: Serratia grimesii (Prokaryotes > Bacteria > Enterobacteria > Serratia)
Derived from the reference map by orthology, which does not show that the pathway is active here.
Only part of this genome's gene assignments is listed here. (part 1 of 3)

[Reaction sequence 1]
1) L-Glutamate <=> L-Glutamyl-tRNA(Glu). tRNA(Glu) + L-Glutamate + ATP <=> L-Glutamyl-tRNA(Glu) + Diphosphate + AMP (R05578, EC 6.1.1.17). Catalysed by glutamyl-tRNA synthetase: gltX (SGBXF1_03489).
2) L-Glutamyl-tRNA(Glu) <=> (S)-4-Amino-5-oxopentanoate. L-Glutamyl-tRNA(Glu) + NADPH + H+ <=> (S)-4-Amino-5-oxopentanoate + tRNA(Glu) + NADP+ (R04109, EC 1.2.1.70). Catalysed by glutamyl-tRNA reductase: hemA (SGBXF1_02019).
3) (S)-4-Amino-5-oxopentanoate <=> 5-Aminolevulinate. 5-Aminolevulinate <=> (S)-4-Amino-5-oxopentanoate (R02272, EC 5.4.3.8). Catalysed by glutamate-1-semialdehyde 2,1-aminomutase: hemL (SGBXF1_00715), kanB (SGBXF1_03988).
4) 5-Aminolevulinate <=> Porphobilinogen. 2 5-Aminolevulinate <=> Porphobilinogen + 2 H2O (R00036, EC 4.2.1.24). Catalysed by porphobilinogen synthase: hemB (SGBXF1_00273).
5) Porphobilinogen <=> Hydroxymethylbilane. 4 Porphobilinogen + H2O <=> Hydroxymethylbilane + 4 Ammonia (R00084, EC 2.5.1.61). Catalysed by hydroxymethylbilane synthase: hemC (SGBXF1_00193).
6) Hydroxymethylbilane <=> Uroporphyrinogen III. Hydroxymethylbilane <=> Uroporphyrinogen III + H2O (R03165, EC 4.2.1.75). Catalysed by uroporphyrinogen-III synthase: hemD (SGBXF1_00192).
7) Uroporphyrinogen III <=> Coproporphyrinogen III. Uroporphyrinogen III <=> Coproporphyrinogen III + 4 CO2 (R03197, EC 4.1.1.37). Catalysed by uroporphyrinogen decarboxylase: hemE (SGBXF1_00311).
8) Coproporphyrinogen III <=> Protoporphyrinogen IX. Coproporphyrinogen III + Oxygen <=> Protoporphyrinogen IX + 2 CO2 + 2 H2O (R03220, EC 1.3.3.3). Catalysed by coproporphyrinogen III oxidase: hemF (SGBXF1_03540). Alternatively: Coproporphyrinogen III + 2 S-Adenosyl-L-methionine <=> Protoporphyrinogen IX + 2 CO2 + 2 L-Methionine + 2 5'-Deoxyadenosine (R06895, EC 1.3.98.3). Catalysed by oxygen-independent coproporphyrinogen III oxidase: hemN_2 (SGBXF1_04778).
9) Protoporphyrinogen IX <=> Protoporphyrin. Protoporphyrinogen IX + 3 Quinone <=> Protoporphyrin + 3 Hydroquinone (R09489, EC 1.3.5.3). Catalysed by menaquinone-dependent protoporphyrinogen oxidase: hemG (SGBXF1_00284).
10) Protoporphyrin <=> Heme. Protoporphyrin + Fe2+ <=> Heme + 2 H+ (R00310, EC 4.98.1.1). Catalysed by protoporphyrin/coproporphyrin ferrochelatase: hemH (SGBXF1_01062).

[Reaction sequence 2]
1) Pyruvate <=> (S)-2-Acetolactate. (S)-2-Acetolactate + CO2 <=> 2 Pyruvate (R00226, EC 2.2.1.6). Catalysed by acetolactate synthase I/II/III large subunit: ilvB_1 (SGBXF1_00667), ilvI (SGBXF1_00681), ilvB_2 (SGBXF1_02340), alsS (SGBXF1_03358), budB (SGBXF1_03508), ilvB_3 (SGBXF1_04054), ilvG (SGBXF1_04669); acetolactate synthase I/III small subunit: ilvN (SGBXF1_00666), ilvH (SGBXF1_00682); acetolactate synthase II small subunit: ilvM (SGBXF1_04668).
2) (S)-2-Acetolactate <=> 3-Hydroxy-3-methyl-2-oxobutanoic acid (R05071, EC 1.1.1.86). Catalysed by ketol-acid reductoisomerase: ilvC (SGBXF1_04662).
3) 3-Hydroxy-3-methyl-2-oxobutanoic acid <=> (R)-2,3-Dihydroxy-3-methylbutanoate. (R)-2,3-Dihydroxy-3-methylbutanoate + NADP+ <=> 3-Hydroxy-3-methyl-2-oxobutanoic acid + NADPH + H+ (R04440, EC 1.1.1.86). Catalysed by ketol-acid reductoisomerase: ilvC.
Alternative to steps 2-3: (S)-2-Acetolactate => (R)-2,3-Dihydroxy-3-methylbutanoate. (R)-2,3-Dihydroxy-3-methylbutanoate + NADP+ <=> (S)-2-Acetolactate + NADPH + H+ (R04439, EC 1.1.1.86). Catalysed by ketol-acid reductoisomerase: ilvC.
4) (R)-2,3-Dihydroxy-3-methylbutanoate <=> 3-Methyl-2-oxobutanoic acid. (R)-2,3-Dihydroxy-3-methylbutanoate <=> 3-Methyl-2-oxobutanoic acid + H2O (R04441, EC 4.2.1.9). Catalysed by dihydroxy-acid dehydratase: ilvD (SGBXF1_04666).
5) 3-Methyl-2-oxobutanoic acid <=> L-Valine. L-Valine + 2-Oxoglutarate <=> 3-Methyl-2-oxobutanoic acid + L-Glutamate (R01214, EC 2.6.1.42). Catalysed by branched-chain amino acid aminotransferase: ilvE (SGBXF1_04667).
6) New starting compound: 2-Oxobutanoate <=> (S)-2-Aceto-2-hydroxybutanoate. Pyruvate + 2-Oxobutanoate <=> (S)-2-Aceto-2-hydroxybutanoate + CO2 (R08648, EC 2.2.1.6). Catalysed by acetolactate synthase I/II/III large subunit: ilvB_1, ilvI, ilvB_2, alsS, budB, ilvB_3, ilvG; acetolactate synthase I/III small subunit: ilvN, ilvH; acetolactate synthase II small subunit: ilvM.
7) (S)-2-Aceto-2-hydroxybutanoate <=> (R)-3-Hydroxy-3-methyl-2-oxopentanoate (R05069, EC 1.1.1.86). Catalysed by ketol-acid reductoisomerase: ilvC.
8) (R)-3-Hydroxy-3-methyl-2-oxopentanoate <=> (R)-2,3-Dihydroxy-3-methylpentanoate. (R)-2,3-Dihydroxy-3-methylpentanoate + NADP+ <=> (R)-3-Hydroxy-3-methyl-2-oxopentanoate + NADPH + H+ (R05068, EC 1.1.1.86). Catalysed by ketol-acid reductoisomerase: ilvC.
9) (R)-2,3-Dihydroxy-3-methylpentanoate <=> (S)-3-Methyl-2-oxopentanoic acid. (R)-2,3-Dihydroxy-3-methylpentanoate <=> (S)-3-Methyl-2-oxopentanoic acid + H2O (R05070, EC 4.2.1.9). Catalysed by dihydroxy-acid dehydratase: ilvD.
10) (S)-3-Methyl-2-oxopentanoic acid <=> L-Isoleucine. L-Isoleucine + 2-Oxoglutarate <=> (S)-3-Methyl-2-oxopentanoic acid + L-Glutamate (R02199, EC 2.6.1.42). Catalysed by branched-chain amino acid aminotransferase: ilvE.

[Reaction sequence 3]
1) 5-Phospho-alpha-D-ribose 1-diphosphate <=> 1-(5-Phospho-D-ribosyl)-ATP. 1-(5-Phospho-D-ribosyl)-ATP + Diphosphate <=> ATP + 5-Phospho-alpha-D-ribose 1-diphosphate (R01071, EC 2.4.2.17). Catalysed by ATP phosphoribosyltransferase: hisG (SGBXF1_01589).
2) 1-(5-Phospho-D-ribosyl)-ATP <=> Phosphoribosyl-AMP. 1-(5-Phospho-D-ribosyl)-ATP + H2O <=> Phosphoribosyl-AMP + Diphosphate (R04035, EC 3.6.1.31). Catalysed by phosphoribosyl-AMP cyclohydrolase / phosphoribosyl-ATP pyrophosphohydrolase: hisE (SGBXF1_01582).
3) Phosphoribosyl-AMP <=> 5-(5-Phospho-D-ribosylaminoformimino)-1-(5-phosphoribosyl)-imidazole-4-carboxamide. Phosphoribosyl-AMP + H2O <=> 5-(5-Phospho-D-ribosylaminoformimino)-1-(5-phosphoribosyl)-imidazole-4-carboxamide (R04037, EC 3.5.4.19). Catalysed by phosphoribosyl-AMP cyclohydrolase / phosphoribosyl-ATP pyrophosphohydrolase: hisE.
4) 5-(5-Phospho-D-ribosylaminoformimino)-1-(5-phosphoribosyl)-imidazole-4-carboxamide <=> N-(5'-Phospho-D-1'-ribulosylformimino)-5-amino-1-(5''-phospho-D-ribosyl)-4-imidazolecarboxamide (R04640, EC 5.3.1.16). Catalysed by phosphoribosylformimino-5-aminoimidazole carboxamide ribotide isomerase: hisA (SGBXF1_01584).
5) N-(5'-Phospho-D-1'-ribulosylformimino)-5-amino-1-(5''-phospho-D-ribosyl)-4-imidazolecarboxamide <=> D-erythro-1-(Imidazol-4-yl)glycerol 3-phosphate. N-(5'-Phospho-D-1'-ribulosylformimino)-5-amino-1-(5''-phospho-D-ribosyl)-4-imidazolecarboxamide + L-Glutamine <=> D-erythro-1-(Imidazol-4-yl)glycerol 3-phosphate + 1-(5'-Phosphoribosyl)-5-amino-4-imidazolecarboxamide + L-Glutamate (R04558, EC 4.3.2.10). Catalysed by imidazole glycerol-phosphate synthase subunit HisF: hisF (SGBXF1_01583); imidazole glycerol-phosphate synthase subunit HisH: hisH (SGBXF1_01585).
6) D-erythro-1-(Imidazol-4-yl)glycerol 3-phosphate <=> 3-(Imidazol-4-yl)-2-oxopropyl phosphate. D-erythro-1-(Imidazol-4-yl)glycerol 3-phosphate <=> 3-(Imidazol-4-yl)-2-oxopropyl phosphate + H2O (R03457, EC 4.2.1.19). Catalysed by imidazoleglycerol-phosphate dehydratase / histidinol-phosphatase: hisB (SGBXF1_01586).
7) 3-(Imidazol-4-yl)-2-oxopropyl phosphate <=> L-Histidinol phosphate. L-Histidinol phosphate + 2-Oxoglutarate <=> 3-(Imidazol-4-yl)-2-oxopropyl phosphate + L-Glutamate (R03243, EC 2.6.1.9). Catalysed by histidinol-phosphate aminotransferase: hisC (SGBXF1_01587).
8) L-Histidinol phosphate <=> L-Histidinol. L-Histidinol phosphate + H2O <=> L-Histidinol + Orthophosphate (R03013, EC 3.1.3.15). Catalysed by imidazoleglycerol-phosphate dehydratase / histidinol-phosphatase: hisB; histidinol-phosphatase: hisN (SGBXF1_03986).
9) L-Histidinol <=> L-Histidinal. L-Histidinol + NAD+ <=> L-Histidinal + NADH + H+ (R03012, EC 1.1.1.23). Catalysed by histidinol dehydrogenase: hisD (SGBXF1_01588).
10) L-Histidinal <=> L-Histidine. L-Histidinal + H2O + NAD+ <=> L-Histidine + NADH + H+ (R01163, EC 1.1.1.23). Catalysed by histidinol dehydrogenase: hisD.

[Reaction sequence 4]
1) Chorismate <=> Isochorismate (R01717, EC 5.4.4.2). Catalysed by menaquinone-specific isochorismate synthase: menF (SGBXF1_03348).
2) Isochorismate <=> 2-Succinyl-5-enolpyruvyl-6-hydroxy-3-cyclohexene-1-carboxylate. Isochorismate + 2-Oxoglutarate <=> 2-Succinyl-5-enolpyruvyl-6-hydroxy-3-cyclohexene-1-carboxylate + CO2 (R08165, EC 2.2.1.9). Catalysed by 2-succinyl-5-enolpyruvyl-6-hydroxy-3-cyclohexene-1-carboxylate synthase: menD (SGBXF1_03347).
3) 2-Succinyl-5-enolpyruvyl-6-hydroxy-3-cyclohexene-1-carboxylate <=> (1R,6R)-6-Hydroxy-2-succinylcyclohexa-2,4-diene-1-carboxylate. 2-Succinyl-5-enolpyruvyl-6-hydroxy-3-cyclohexene-1-carboxylate <=> (1R,6R)-6-Hydroxy-2-succinylcyclohexa-2,4-diene-1-carboxylate + Pyruvate (R08166, EC 4.2.99.20). Catalysed by 2-succinyl-6-hydroxy-2,4-cyclohexadiene-1-carboxylate synthase: menH (SGBXF1_03346).
4) (1R,6R)-6-Hydroxy-2-succinylcyclohexa-2,4-diene-1-carboxylate <=> 2-Succinylbenzoate. 2-Succinylbenzoate + H2O <=> (1R,6R)-6-Hydroxy-2-succinylcyclohexa-2,4-diene-1-carboxylate (R04031, EC 4.2.1.113). Catalysed by o-succinylbenzoate synthase: menC (SGBXF1_03344).
5) 2-Succinylbenzoate <=> 2-Succinylbenzoyl-CoA. ATP + 2-Succinylbenzoate + CoA <=> AMP + Diphosphate + 2-Succinylbenzoyl-CoA (R04030, EC 6.2.1.26). Catalysed by o-succinylbenzoate---CoA ligase: menE (SGBXF1_03343).
6) 2-Succinylbenzoyl-CoA <=> 1,4-Dihydroxy-2-naphthoyl-CoA. 2-Succinylbenzoyl-CoA <=> 1,4-Dihydroxy-2-naphthoyl-CoA + H2O (R07263, EC 4.1.3.36). Catalysed by naphthoate synthase: menB (SGBXF1_03345).
7) 1,4-Dihydroxy-2-naphthoyl-CoA <=> 1,4-Dihydroxy-2-naphthoate. 1,4-Dihydroxy-2-naphthoyl-CoA + H2O <=> 1,4-Dihydroxy-2-naphthoate + CoA (R07262, EC 3.1.2.28). Catalysed by 1,4-dihydroxy-2-naphthoyl-CoA hydrolase: ydiI (SGBXF1_02199).
8) 1,4-Dihydroxy-2-naphthoate + all-trans-Polyprenyl diphosphate <=> Demethylmenaquinol. all-trans-Polyprenyl diphosphate + 1,4-Dihydroxy-2-naphthoate <=> Demethylmenaquinol + Diphosphate + CO2 (R10757, EC 2.5.1.74). Catalysed by 1,4-dihydroxy-2-naphthoate polyprenyltransferase: menA (SGBXF1_04701).
9) Demethylmenaquinol <=> Menaquinol. Demethylmenaquinol + S-Adenosyl-L-methionine <=> Menaquinol + S-Adenosyl-L-homocysteine (R09736, EC 2.1.1.163). Catalysed by demethylmenaquinone methyltransferase / 2-methoxy-6-polyprenyl-1,4-benzoquinol methylase: ubiE (SGBXF1_00266).

[Reaction sequence 5]
1) Chorismate <=> 4-Hydroxybenzoate. 4-Hydroxybenzoate + Pyruvate <=> Chorismate (R01302, EC 4.1.3.40). Catalysed by chorismate lyase: ubiC (SGBXF1_04410).
2) 4-Hydroxybenzoate + all-trans-Polyprenyl diphosphate <=> 4-Hydroxy-3-polyprenylbenzoate. all-trans-Polyprenyl diphosphate + 4-Hydroxybenzoate <=> 4-Hydroxy-3-polyprenylbenzoate + Diphosphate (R05000, EC 2.5.1.39). Catalysed by 4-hydroxybenzoate polyprenyltransferase: ubiA (SGBXF1_04409).
3) 4-Hydroxy-3-polyprenylbenzoate <=> 2-Polyprenylphenol. 2-Polyprenylphenol + CO2 <=> 4-Hydroxy-3-polyprenylbenzoate (R04985, EC 4.1.1.98). Catalysed by 4-hydroxy-3-polyprenylbenzoate decarboxylase: ubiD_1 (SGBXF1_00276); flavin prenyltransferase: ubiX (SGBXF1_03392).
4) 2-Polyprenylphenol <=> 2-Polyprenyl-6-hydroxyphenol. 2-Polyprenylphenol + NADPH + H+ + Oxygen <=> 2-Polyprenyl-6-hydroxyphenol + NADP+ + H2O (R08768, EC 1.14.13.240). Catalysed by 2-polyprenylphenol 6-hydroxylase: ubiI (SGBXF1_04017).
5) 2-Polyprenyl-6-hydroxyphenol <=> 2-Polyprenyl-6-methoxyphenol. 2-Polyprenyl-6-hydroxyphenol + S-Adenosyl-L-methionine <=> 2-Polyprenyl-6-methoxyphenol + S-Adenosyl-L-homocysteine (R08769, EC 2.1.1.222). Catalysed by 2-polyprenyl-6-hydroxyphenyl methylase / 3-demethylubiquinone-9 3-methyltransferase: ubiG_3 (SGBXF1_03335).
6) 2-Polyprenyl-6-methoxyphenol <=> 2-Methoxy-6-all-trans-polyprenyl-1,4-benzoquinol. 2-Polyprenyl-6-methoxyphenol + Oxygen <=> 2-Methoxy-6-all-trans-polyprenyl-1,4-benzoquinol + H2O (R12658, EC 1.14.13.-). Catalysed by 2-octaprenyl-6-methoxyphenol hydroxylase: ubiH (SGBXF1_04018).
7) 2-Methoxy-6-all-trans-polyprenyl-1,4-benzoquinol <=> 5-Methoxy-2-methyl-3-(all-trans-polyprenyl)benzene-1,4-diol. S-Adenosyl-L-methionine + 2-Methoxy-6-all-trans-polyprenyl-1,4-benzoquinol <=> S-Adenosyl-L-homocysteine + 5-Methoxy-2-methyl-3-(all-trans-polyprenyl)benzene-1,4-diol (R09737, EC 2.1.1.201). Catalysed by demethylmenaquinone methyltransferase / 2-methoxy-6-polyprenyl-1,4-benzoquinol methylase: ubiE.
8) 5-Methoxy-2-methyl-3-(all-trans-polyprenyl)benzene-1,4-diol <=> 3-Demethylubiquinol. 5-Methoxy-2-methyl-3-(all-trans-polyprenyl)benzene-1,4-diol + Reduced acceptor + Oxygen <=> 3-Demethylubiquinol + Acceptor + H2O (R12067, EC 1.14.99.60). Catalysed by 3-demethoxyubiquinol 3-hydroxylase: ubiF_1 (SGBXF1_01149).
9) 3-Demethylubiquinol <=> Ubiquinol. S-Adenosyl-L-methionine + 3-Demethylubiquinol <=> S-Adenosyl-L-homocysteine + Ubiquinol (R12657, EC 2.1.1.64). Catalysed by 2-polyprenyl-6-hydroxyphenyl methylase / 3-demethylubiquinone-9 3-methyltransferase: ubiG_3.

[Reaction sequence 6]
1) D-Glyceraldehyde 3-phosphate + Pyruvate <=> 1-Deoxy-D-xylulose 5-phosphate. Pyruvate + D-Glyceraldehyde 3-phosphate <=> 1-Deoxy-D-xylulose 5-phosphate + CO2 (R05636, EC 2.2.1.7). Catalysed by 1-deoxy-D-xylulose-5-phosphate synthase: dxs (SGBXF1_00997).
2) 1-Deoxy-D-xylulose 5-phosphate <=> 2-C-Methyl-D-erythritol 4-phosphate. 2-C-Methyl-D-erythritol 4-phosphate + NADP+ <=> 1-Deoxy-D-xylulose 5-phosphate + NADPH + H+ (R05688, EC 1.1.1.267). Catalysed by 1-deoxy-D-xylulose-5-phosphate reductoisomerase: dxr (SGBXF1_03896).
3) 2-C-Methyl-D-erythritol 4-phosphate <=> 4-(Cytidine 5'-diphospho)-2-C-methyl-D-erythritol. 2-C-Methyl-D-erythritol 4-phosphate + CTP <=> 4-(Cytidine 5'-diphospho)-2-C-methyl-D-erythritol + Diphosphate (R05633, EC 2.7.7.60). Catalysed by 2-C-methyl-D-erythritol 4-phosphate cytidylyltransferase: ispD (SGBXF1_00755).
4) 4-(Cytidine 5'-diphospho)-2-C-methyl-D-erythritol <=> 2-Phospho-4-(cytidine 5'-diphospho)-2-C-methyl-D-erythritol. 4-(Cytidine 5'-diphospho)-2-C-methyl-D-erythritol + ATP <=> 2-Phospho-4-(cytidine 5'-diphospho)-2-C-methyl-D-erythritol + ADP (R05634, EC 2.7.1.148). Catalysed by 4-diphosphocytidyl-2-C-methyl-D-erythritol kinase: ispE (SGBXF1_02016).
5) 2-Phospho-4-(cytidine 5'-diphospho)-2-C-methyl-D-erythritol <=> 2-C-Methyl-D-erythritol 2,4-cyclodiphosphate. 2-Phospho-4-(cytidine 5'-diphospho)-2-C-methyl-D-erythritol <=> 2-C-Methyl-D-erythritol 2,4-cyclodiphosphate + CMP (R05637, EC 4.6.1.12). Catalysed by 2-C-methyl-D-erythritol 2,4-cyclodiphosphate synthase: ispF (SGBXF1_00756).
6) 2-C-Methyl-D-erythritol 2,4-cyclodiphosphate <=> 1-Hydroxy-2-methyl-2-butenyl 4-diphosphate. 2-C-Methyl-D-erythritol 2,4-cyclodiphosphate + 2 Reduced ferredoxin <=> 1-Hydroxy-2-methyl-2-butenyl 4-diphosphate + H2O + 2 Oxidized ferredoxin (R08689, EC 1.17.7.1). Catalysed by (E)-4-hydroxy-3-methylbut-2-enyl-diphosphate synthase: ispG (SGBXF1_03677). Alternatively: 1-Hydroxy-2-methyl-2-butenyl 4-diphosphate + H2O + Oxidized flavodoxin <=> 2-C-Methyl-D-erythritol 2,4-cyclodiphosphate + Reduced flavodoxin (R10859, EC 1.17.7.3). Catalysed by (E)-4-hydroxy-3-methylbut-2-enyl-diphosphate synthase: ispG.
7) 1-Hydroxy-2-methyl-2-butenyl 4-diphosphate <=> Isopentenyl diphosphate. 1-Hydroxy-2-methyl-2-butenyl 4-diphosphate + 2 Reduced ferredoxin + 2 H+ <=> Isopentenyl diphosphate + 2 Oxidized ferredoxin + H2O (R05884, EC 1.17.7.4). Catalysed by 4-hydroxy-3-methylbut-2-en-1-yl diphosphate reductase: ispH (SGBXF1_00640).
8) Isopentenyl diphosphate <=> Dimethylallyl diphosphate (R01123, EC 5.3.3.2). Catalysed by isopentenyl-diphosphate Delta-isomerase: idi (SGBXF1_02227).

[Reaction sequence 7]
1) L-Glutamyl-tRNA(Glu) <=> (S)-4-Amino-5-oxopentanoate. Reaction R04109 (hemA), as in step 2 of reaction sequence 1.
2) (S)-4-Amino-5-oxopentanoate <=> 5-Aminolevulinate. Reaction R02272 (hemL, kanB), as in step 3 of reaction sequence 1.
3) 5-Aminolevulinate <=> Porphobilinogen. Reaction R00036 (hemB), as in step 4 of reaction sequence 1.
4) Porphobilinogen <=> Hydroxymethylbilane. Reaction R00084 (hemC), as in step 5 of reaction sequence 1.
5) Hydroxymethylbilane <=> Uroporphyrinogen III. Reaction R03165 (hemD), as in step 6 of reaction sequence 1.
6) Uroporphyrinogen III <=> Precorrin 2. 2 S-Adenosyl-L-methionine + Uroporphyrinogen III <=> 2 S-Adenosyl-L-homocysteine + Precorrin 2 (R03194, EC 2.1.1.107). Catalysed by uroporphyrin-III C-methyltransferase / precorrin-2 dehydrogenase / sirohydrochlorin ferrochelatase: cysG_1 (SGBXF1_00746), cysG_2 (SGBXF1_04538); uroporphyrin-III C-methyltransferase: hemX (SGBXF1_00191).
7) Precorrin 2 <=> Sirohydrochlorin. Precorrin 2 + NAD+ <=> Sirohydrochlorin + NADH + H+ (R03947, EC 1.3.1.76). Catalysed by uroporphyrin-III C-methyltransferase / precorrin-2 dehydrogenase / sirohydrochlorin ferrochelatase: cysG_1, cysG_2.
8) Sirohydrochlorin <=> Siroheme. Siroheme + 2 H+ <=> Fe2+ + Sirohydrochlorin (R02864, EC 4.99.1.4). Catalysed by uroporphyrin-III C-methyltransferase / precorrin-2 dehydrogenase / sirohydrochlorin ferrochelatase: cysG_1, cysG_2.

[Reaction sequence 8 (genes listed for only part of it)]
1) GTP <=> 2,5-Diamino-6-(5-phospho-D-ribosylamino)pyrimidin-4(3H)-one. GTP + 4 H2O <=> Formate + 2,5-Diamino-6-(5-phospho-D-ribosylamino)pyrimidin-4(3H)-one + 2 Orthophosphate (R00425, EC 3.5.4.25). Catalysed by GTP cyclohydrolase II: ribA (SGBXF1_02703).
2) 2,5-Diamino-6-(5-phospho-D-ribosylamino)pyrimidin-4(3H)-one <=> 5-Amino-6-(5'-phosphoribosylamino)uracil. 2,5-Diamino-6-(5-phospho-D-ribosylamino)pyrimidin-4(3H)-one + H2O <=> 5-Amino-6-(5'-phosphoribosylamino)uracil + Ammonia (R03459, EC 3.5.4.26). Catalysed by diaminohydroxyphosphoribosylaminopyrimidine deaminase / 5-amino-6-(5-phosphoribosylamino)uracil reductase: ribD (SGBXF1_00991).
3) 5-Amino-6-(5'-phosphoribosylamino)uracil <=> 5-Amino-6-(5'-phospho-D-ribitylamino)uracil. 5-Amino-6-(5'-phospho-D-ribitylamino)uracil + NADP+ <=> 5-Amino-6-(5'-phosphoribosylamino)uracil + NADPH + H+ (R03458, EC 1.1.1.193). Catalysed by diaminohydroxyphosphoribosylaminopyrimidine deaminase / 5-amino-6-(5-phosphoribosylamino)uracil reductase: ribD.
4) 5-Amino-6-(5'-phospho-D-ribitylamino)uracil <=> 5-Amino-6-(1-D-ribitylamino)uracil. 5-Amino-6-(5'-phospho-D-ribitylamino)uracil + H2O <=> 5-Amino-6-(1-D-ribitylamino)uracil + Orthophosphate (R07280, EC 3.1.3.104). Catalysed by FMN hydrolase / 5-amino-6-(5-phospho-D-ribitylamino)uracil phosphatase: yigB (SGBXF1_00200).
5) New starting compound: D-Ribulose 5-phosphate <=> L-3,4-Dihydroxybutan-2-one 4-phosphate. D-Ribulose 5-phosphate <=> L-3,4-Dihydroxybutan-2-one 4-phosphate + Formate (R07281, EC 4.1.99.12). Catalysed by 3,4-dihydroxy 2-butanone 4-phosphate synthase: ribB (SGBXF1_04232).
6) 5-Amino-6-(1-D-ribitylamino)uracil + L-3,4-Dihydroxybutan-2-one 4-phosphate <=> 6,7-Dimethyl-8-(D-ribityl)lumazine. 5-Amino-6-(1-D-ribitylamino)uracil + L-3,4-Dihydroxybutan-2-one 4-phosphate <=> 6,7-Dimethyl-8-(D-ribityl)lumazine + 2 H2O + Orthophosphate (R04457, EC 2.5.1.78). Catalysed by 6,7-dimethyl-8-ribityllumazine synthase: ribE (SGBXF1_00992).
7) 6,7-Dimethyl-8-(D-ribityl)lumazine <=> Riboflavin. 2 6,7-Dimethyl-8-(D-ribityl)lumazine <=> Riboflavin + 5-Amino-6-(1-D-ribitylamino)uracil (R00066, EC 2.5.1.9). Catalysed by riboflavin synthase: ribC (SGBXF1_02215).
8) Riboflavin <=> FMN. Reaction R00549.
9) FMN <=> FAD. Reaction R00161.

[Reaction sequence 9 (genes listed for only part of it)]
1) Phosphoenolpyruvate + D-Erythrose 4-phosphate <=> 2-Dehydro-3-deoxy-D-arabino-heptonate 7-phosphate. Phosphoenolpyruvate + D-Erythrose 4-phosphate + H2O <=> 2-Dehydro-3-deoxy-D-arabino-heptonate 7-phosphate + Orthophosphate (R01826, EC 2.5.1.54). Catalysed by 3-deoxy-7-phosphoheptulonate synthase: aroF (SGBXF1_00798), aroG_1 (SGBXF1_01226), aroG_2 (SGBXF1_02194).
2) 2-Dehydro-3-deoxy-D-arabino-heptonate 7-phosphate <=> 3-Dehydroquinate. 2-Dehydro-3-deoxy-D-arabino-heptonate 7-phosphate <=> 3-Dehydroquinate + Orthophosphate (R03083, EC 4.2.3.4). Catalysed by 3-dehydroquinate synthase: aroB (SGBXF1_04544).
3) 3-Dehydroquinate <=> 3-Dehydroshikimate. 3-Dehydroquinate <=> 3-Dehydroshikimate + H2O (R03084, EC 4.2.1.10). Catalysed by 3-dehydroquinate dehydratase II: aroQ (SGBXF1_04362).
4) 3-Dehydroshikimate <=> Shikimate. Reaction R02413.
5) Shikimate <=> Shikimate 3-phosphate. ATP + Shikimate <=> ADP + Shikimate 3-phosphate (R02412, EC 2.7.1.71). Catalysed by shikimate kinase: aroL (SGBXF1_00945), aroK_2 (SGBXF1_04545).
6) Shikimate 3-phosphate <=> 5-O-(1-Carboxyvinyl)-3-phosphoshikimate. Phosphoenolpyruvate + Shikimate 3-phosphate <=> Orthophosphate + 5-O-(1-Carboxyvinyl)-3-phosphoshikimate (R03460, EC 2.5.1.19). Catalysed by 3-phosphoshikimate 1-carboxyvinyltransferase: aroA (SGBXF1_01672).
7) 5-O-(1-Carboxyvinyl)-3-phosphoshikimate <=> Chorismate. 5-O-(1-Carboxyvinyl)-3-phosphoshikimate <=> Chorismate + Orthophosphate (R01714, EC 4.2.3.5). Catalysed by chorismate synthase: aroC (SGBXF1_03437).

[Reaction sequence 10]
1) Acetyl-CoA + Oxaloacetate <=> Citrate. Citrate + CoA <=> Acetyl-CoA + H2O + Oxaloacetate (R00351, EC 2.3.3.1). Catalysed by citrate synthase: gltA_1 (SGBXF1_01195).
2) Citrate <=> cis-Aconitate. Citrate <=> cis-Aconitate + H2O (R01325, EC 4.2.1.3). Catalysed by aconitate hydratase 2 / 2-methylisocitrate dehydratase: acnB (SGBXF1_04105); aconitate hydratase A / 2-methylisocitrate dehydratase: acnA (SGBXF1_02704).
3) cis-Aconitate <=> Isocitrate. Isocitrate <=> cis-Aconitate + H2O (R01900, EC 4.2.1.3). Catalysed by aconitate hydratase 2 / 2-methylisocitrate dehydratase: acnB; aconitate hydratase A / 2-methylisocitrate dehydratase: acnA.
4) Isocitrate <=> Glyoxylate. Isocitrate <=> Succinate + Glyoxylate (R00479, EC 4.1.3.1). Catalysed by isocitrate/methylisocitrate lyase: aceA (SGBXF1_04443).
5) Acetyl-CoA + Glyoxylate <=> (S)-Malate. (S)-Malate + CoA <=> Acetyl-CoA + H2O + Glyoxylate (R00472, EC 2.3.3.9). Catalysed by malate synthase: aceB (SGBXF1_04444).
6) (S)-Malate <=> Oxaloacetate. (S)-Malate + NAD+ <=> Oxaloacetate + NADH + H+ (R00342, EC 1.1.1.37). Catalysed by malate dehydrogenase: mdh (SGBXF1_00411).

[Reaction sequence 11]
1) L-Aspartate <=> 4-Phospho-L-aspartate. ATP + L-Aspartate <=> ADP + 4-Phospho-L-aspartate (R00480, EC 2.7.2.4). Catalysed by aspartate kinase: lysC (SGBXF1_04425); bifunctional aspartokinase / homoserine dehydrogenase 1: thrA (SGBXF1_00622); bifunctional aspartokinase / homoserine dehydrogenase 2: metL (SGBXF1_04692).
2) 4-Phospho-L-aspartate <=> L-Aspartate 4-semialdehyde. L-Aspartate 4-semialdehyde + Orthophosphate + NADP+ <=> 4-Phospho-L-aspartate + NADPH + H+ (R02291, EC 1.2.1.11). Catalysed by aspartate-semialdehyde dehydrogenase: asd (SGBXF1_04584).
3) L-Aspartate 4-semialdehyde <=> L-Homoserine. L-Homoserine + NAD+ <=> L-Aspartate 4-semialdehyde + NADH + H+ (R01773, EC 1.1.1.3). Catalysed by bifunctional aspartokinase / homoserine dehydrogenase 1: thrA; bifunctional aspartokinase / homoserine dehydrogenase 2: metL. Alternatively: L-Homoserine + NADP+ <=> L-Aspartate 4-semialdehyde + NADPH + H+ (R01775, EC 1.1.1.3). Catalysed by bifunctional aspartokinase / homoserine dehydrogenase 1: thrA; bifunctional aspartokinase / homoserine dehydrogenase 2: metL.
4) L-Homoserine <=> O-Phospho-L-homoserine. ATP + L-Homoserine <=> ADP + O-Phospho-L-homoserine (R01771, EC 2.7.1.39). Catalysed by homoserine kinase: thrB (SGBXF1_00623).
5) O-Phospho-L-homoserine <=> L-Threonine. O-Phospho-L-homoserine + H2O <=> L-Threonine + Orthophosphate (R01466, EC 4.2.3.1). Catalysed by threonine synthase: thrC (SGBXF1_00624).

[Reaction sequence 12]
1) L-Valine <=> 3-Methyl-2-oxobutanoic acid. Reaction R01214 (ilvE), as in step 5 of reaction sequence 2.
2) 3-Methyl-2-oxobutanoic acid <=> 2-Dehydropantoate. 5,10-Methylenetetrahydrofolate + 3-Methyl-2-oxobutanoic acid + H2O <=> Tetrahydrofolate + 2-Dehydropantoate (R01226, EC 2.1.2.11). Catalysed by 3-methyl-2-oxobutanoate hydroxymethyltransferase: panB (SGBXF1_04090).
3) 2-Dehydropantoate <=> (R)-Pantoate. (R)-Pantoate + NADP+ <=> 2-Dehydropantoate + NADPH + H+ (R02472, EC 1.1.1.169). Catalysed by 2-dehydropantoate 2-reductase: panE (SGBXF1_01002).
4) New starting compound: L-Aspartate <=> beta-Alanine. L-Aspartate <=> beta-Alanine + CO2 (R00489, EC 4.1.1.11). Catalysed by aspartate 1-decarboxylase: panD (SGBXF1_04092).
5) (R)-Pantoate + beta-Alanine <=> Pantothenate. ATP + (R)-Pantoate + beta-Alanine <=> AMP + Diphosphate + Pantothenate (R02473, EC 6.3.2.1). Catalysed by pantoate--beta-alanine ligase: panC (SGBXF1_04091).

[Reaction sequence 13]
1) 3-Methyl-2-oxobutanoic acid + Acetyl-CoA <=> alpha-Isopropylmalate. alpha-Isopropylmalate + CoA <=> Acetyl-CoA + 3-Methyl-2-oxobutanoic acid + H2O (R01213, EC 2.3.3.13). Catalysed by 2-isopropylmalate synthase: leuA_1 (SGBXF1_00678), leuA_2 (SGBXF1_01889).
2) alpha-Isopropylmalate <=> (2R,3S)-3-Isopropylmalate. alpha-Isopropylmalate <=> 2-Isopropylmaleate + H2O (R03968, EC 4.2.1.33). Catalysed by 3-isopropylmalate/(R)-2-methylmalate dehydratase large subunit: leuC1 (SGBXF1_00676); 3-isopropylmalate/(R)-2-methylmalate dehydratase small subunit: leuD1 (SGBXF1_00675). Then: (2R,3S)-3-Isopropylmalate <=> 2-Isopropylmaleate + H2O (R04001, EC 4.2.1.33). Catalysed by 3-isopropylmalate/(R)-2-methylmalate dehydratase large subunit: leuC1; 3-isopropylmalate/(R)-2-methylmalate dehydratase small subunit: leuD1.
3) (2R,3S)-3-Isopropylmalate => 4-Methyl-2-oxopentanoate. (2R,3S)-3-Isopropylmalate + NAD+ <=> (2S)-2-Isopropyl-3-oxosuccinate + NADH + H+ (R04426, EC 1.1.1.85). Catalysed by 3-isopropylmalate dehydrogenase: leuB (SGBXF1_00677). Then: 4-Methyl-2-oxopentanoate + CO2 <=> (2S)-2-Isopropyl-3-oxosuccinate (R01652). Non-enzymatic.

[Reaction sequence 14]
1) L-Tryptophan <=> 7-Chloro-L-tryptophan. L-Tryptophan + FADH2 + Cl- + Oxygen + H+ <=> 7-Chloro-L-tryptophan + FAD + 2 H2O (R09570, EC 1.14.19.9). Catalysed by tryptophan 7-halogenase: prnA (SGBXF1_00333).
2) 7-Chloro-L-tryptophan <=> Monodechloroaminopyrrolnitrin. 7-Chloro-L-tryptophan + Oxygen <=> Monodechloroaminopyrrolnitrin + CO2 + 2 H2O (R11105). Catalysed by monodechloroaminopyrrolnitrin synthase: prnB (SGBXF1_00334).
3) Monodechloroaminopyrrolnitrin <=> Aminopyrrolnitrin. Monodechloroaminopyrrolnitrin + FADH2 + Cl- + Oxygen + H+ <=> Aminopyrrolnitrin + FAD + 2 H2O (R11106, EC 1.14.19.-). Catalysed by tetracycline 7-halogenase / FADH2 O2-dependent halogenase: soxA (SGBXF1_00335).
4) Aminopyrrolnitrin <=> Pyrrolnitrin. Aminopyrrolnitrin + 2 NADPH + 2 Oxygen + 2 H+ <=> Pyrrolnitrin + 2 NADP+ + 2 H2O (R11107, EC 1.14.13.-). Catalysed by aminopyrrolnitrin oxygenase: prnD (SGBXF1_00336).

[Reaction sequence 15]
1) D-Glucose 1-phosphate <=> dTDP-glucose. dTTP + D-Glucose 1-phosphate <=> Diphosphate + dTDP-glucose (R02328, EC 2.7.7.24). Catalysed by glucose-1-phosphate thymidylyltransferase: rmlA2_1 (SGBXF1_00177), rmlA2_2 (SGBXF1_01569).
2) dTDP-glucose <=> dTDP-4-oxo-6-deoxy-D-glucose. dTDP-glucose <=> dTDP-4-oxo-6-deoxy-D-glucose + H2O (R06513, EC 4.2.1.46). Catalysed by dTDP-glucose 4,6-dehydratase: rffG_1 (SGBXF1_00176), rffG_2 (SGBXF1_01568).
3) dTDP-4-oxo-6-deoxy-D-glucose <=> dTDP-4-dehydro-beta-L-rhamnose (R06514, EC 5.1.3.13). Catalysed by dTDP-4-dehydrorhamnose 3,5-epimerase: rmlC (SGBXF1_01570), rfbC (SGBXF1_01573).
4) dTDP-4-dehydro-beta-L-rhamnose <=> dTDP-L-rhamnose. dTDP-L-rhamnose + NADP+ <=> dTDP-4-dehydro-beta-L-rhamnose + NADPH + H+ (R02777, EC 1.1.1.133). Catalysed by dTDP-4-dehydrorhamnose reductase: rmlD_1 (SGBXF1_01571), rmlD_2 (SGBXF1_01574).

[Reaction sequence 16 (genes listed for only part of it)]
1) Chorismate <=> Anthranilate. Chorismate + Ammonia <=> Anthranilate + Pyruvate + H2O (R00985, EC 4.1.3.27). Catalysed by anthranilate synthase component I: trpE (SGBXF1_02716); anthranilate synthase component II: trpG (SGBXF1_02717). Alternatively: Chorismate + L-Glutamine <=> Anthranilate + Pyruvate + L-Glutamate (R00986, EC 4.1.3.27). Catalysed by anthranilate synthase component I: trpE; anthranilate synthase component II: trpG.
2) Anthranilate <=> N-(5-Phospho-D-ribosyl)anthranilate. Reaction R01073.
3) N-(5-Phospho-D-ribosyl)anthranilate <=> 1-(2-Carboxyphenylamino)-1-deoxy-D-ribulose 5-phosphate. Reaction R03509.
4) 1-(2-Carboxyphenylamino)-1-deoxy-D-ribulose 5-phosphate <=> Indoleglycerol phosphate. Reaction R03508.
5) Indoleglycerol phosphate <=> L-Tryptophan. L-Serine + Indoleglycerol phosphate <=> L-Tryptophan + D-Glyceraldehyde 3-phosphate + H2O (R02722, EC 4.2.1.20). Catalysed by tryptophan synthase alpha chain: trpA (SGBXF1_02721).

[Reaction sequence 17]
1) Chorismate <=> Prephenate (R01715, EC 5.4.99.5). Catalysed by chorismate mutase / prephenate dehydratase: pheA (SGBXF1_00800); chorismate mutase / prephenate dehydrogenase: tyrA (SGBXF1_00799).
2) Prephenate <=> Phenylpyruvate. Prephenate <=> Phenylpyruvate + H2O + CO2 (R01373, EC 4.2.1.51, 4.2.1.91). Catalysed by cyclohexadienyl dehydratase: pheC (SGBXF1_04394); chorismate mutase / prephenate dehydratase: pheA.

This pathway is Biosynthesis of secondary metabolites - Serratia grimesii.
KEGG pathway sgri01110
Class: Pathway map
